P3_A9 (Mvgnu/glyclact): Citric Acid Cycle
Organism: an organism or community that the file does not name
11 reactions and 15 genes.
The model file names no subsystems; reactions are grouped by the subsystem or pathway that their identifiers have in BiGG, VMH, KEGG or MetaCyc, so a group may be only a fragment of its pathway.

reaction | equation | compartment | EC | gene rule | PMID
Fumarate reductase | 2-Demethylmenaquinol 8 + Fumarate => 2-Demethylmenaquinone 8 + Succinate | cytosol | 1.3.99.1 | - | -
Succinyl-CoA synthetase (ADP-forming) | ATP + CoA + Succinate <=> ADP + Phosphate + Succinyl-CoA | cytosol | 6.2.1.5 | IEIDKBMP_00274 or (IEIDKBMP_00273 and IEIDKBMP_00274) | -
Fumarase | Fumarate + H2O <=> L-Malate | cytosol | 4.2.1.2 | IEIDKBMP_01157 | -
Malate dehydrogenase | L-Malate + NAD+ <=> H+ + NADH + Oxaloacetate | cytosol | 1.1.1.299, 1.1.1.37 | IEIDKBMP_01130 or IEIDKBMP_02294 or IEIDKBMP_04316 | -
Citrate synthase | Acetyl-CoA + H2O + Oxaloacetate => Citrate + CoA + H+ | cytosol | 2.3.3.1, 2.3.3.16, 2.3.3.3 | IEIDKBMP_02292 | -
Aconitate hydratase | Citrate <=> Isocitrate | cytosol | 4.2.1.3 | IEIDKBMP_05761 | -
Aconitase (half-reaction B, Isocitrate hydro-lyase) | Cis-Aconitate + H2O <=> Isocitrate | cytosol | 4.2.1.3 | IEIDKBMP_05761 | -
Isocitrate dehydrogenase (NADP) | Isocitrate + NADP+ <=> 2-Oxoglutarate + CO2 + NADPH | cytosol | 1.1.1.42 | IEIDKBMP_02293 | -
2-Oxogluterate dehydrogenase | 2-Oxoglutarate + CoA + NAD+ => CO2 + NADH + Succinyl-CoA | cytosol | 1.2.1.52, 1.2.4.2, 1.8.1.4, 2.3.1.61 | IEIDKBMP_02015 and IEIDKBMP_02016 and IEIDKBMP_02584 | -
Aconitase (half-reaction A, Citrate hydro-lyase) | Citrate <=> Cis-Aconitate + H2O | cytosol | 4.2.1.3 | IEIDKBMP_05761 | -
Succinate dehydrogenase | FADH2 + Fumarate => FAD + Succinate | cytosol | 1.3.5.1 | IEIDKBMP_04821 and IEIDKBMP_04822 and IEIDKBMP_04823 | -

Genes: IEIDKBMP_05761, IEIDKBMP_02015, IEIDKBMP_02016, IEIDKBMP_02584, IEIDKBMP_02292, IEIDKBMP_01157, IEIDKBMP_02293, IEIDKBMP_01130, IEIDKBMP_02294, IEIDKBMP_04316, IEIDKBMP_04821, IEIDKBMP_04822, IEIDKBMP_04823, IEIDKBMP_00274, IEIDKBMP_00273